525381.4 (emmamglass/PATHGENN): Ethylbenzene degradation
Organism: Streptococcus pneumoniae TCH8431/19A
4 reactions and 1 gene.
The model file names no subsystems; reactions are grouped by the subsystem or pathway that their identifiers have in BiGG, VMH, KEGG or MetaCyc, so a group may be only a fragment of its pathway.
Identifiers like pbm:CL52_14600 are KEGG genes, often of other species, which seem to stand in for this genome's matching genes.

1. rxn03724, EC 1.14.12.12
   Ethylenzene → Styrene + 2 H+  (cytosol)
   Genes: pbm:CL52_14600

2. rxn11656, EC 1.14.12.12
   NADH + O2 + H+ + Ethylenzene → (S)-1-Phenylethanol + H2O + NAD  (cytosol)
   Genes: pbm:CL52_14600

3. rxn11657, EC 1.14.12.12
   NADH + O2 + H+ + (S)-1-Phenylethanol → Acetophenone + 2 H2O + NAD  (cytosol)
   Genes: pbm:CL52_14600

4. rxn03727, EC 1.14.12.12
   O2 + 2 Acetophenone → 2 2-Hydroxyacetophenone  (cytosol)
   Genes: pbm:CL52_14600